Generated from BioCyc Pathway/Genome Database (SystemsBioinformatics/pub-data): superpathway of histidine, purine, and pyrimidine biosynthesis
Organism: an organism or community that the file does not name
4 reactions and 6 genes.
The model file names no subsystems; reactions are grouped by the subsystem or pathway that their identifiers have in BiGG, VMH, KEGG or MetaCyc, so a group may be only a fragment of its pathway.

1. Orotidine-5'-phosphate:pyrophosphate phosphoribosyltransferase, EC 2.4.2.10
   orotidine 5'-phosphate + diphosphate <=> 5-phospho-alpha-D-ribose 1-diphosphate + orotate  (CCO-CYTOSOL)
   Genes: BP0370

2. Orotidine-5'-phosphate carboxy-lyase, EC 4.1.1.23
   H+ + orotidine 5'-phosphate <=> CO2 + UMP  (CCO-CYTOSOL)
   Genes: BP3490

3. (S)-Dihydroorotate amidohydrolase, EC 3.5.2.3
   (S)-dihydroorotate + H2O <=> H+ + N-carbamoyl-L-aspartate  (CCO-CYTOSOL)
   Genes: (BP0322) or (BP3035)

4. Carbamoyl-phosphate:L-aspartate carbamoyltransferase, EC 2.1.3.2
   L-aspartate + carbamoyl phosphate <=> H+ + N-carbamoyl-L-aspartate + phosphate  (CCO-CYTOSOL)
   Genes: (BP0321) or (BP2562)